One subsystem of Path2Models BMID000000141906, a genome-scale metabolic model of Aggregatibacter actinomycetemcomitans serotype C (strain D11S-1): 25 reactions and 30 genes.
The model assigns no subsystems; reactions are grouped by the KEGG pathway of their KEGG reaction, so a group may be only a fragment of its pathway. Arrows are two-way because the pipeline did not curate directions.

1. N6-(1,2-dicarboxyethyl)AMP AMP-lyase (fumarate-forming), EC 4.3.2.2
   AMP + fumarate(2-) ⇌ N(6)-(1,2-dicarboxylatoethyl)-AMP(4-)  (intracellular)
   Genes: D11S_0477 or MetaCyc_GJBF_476_MONOMER

2. IMP:L-aspartate ligase (GDP-forming), EC 6.3.4.4
   H(+) + IMP(2-) + L-aspartate(1-) + GTP ⇌ 2 H(+) + GDP(2-) + N(6)-(1,2-dicarboxylatoethyl)-AMP(4-) + phosphate  (intracellular)
   Genes: D11S_0895 or MetaCyc_GJBF_895_MONOMER or MetaCyc_GJBF_1064_MONOMER

3. 2-(Nomega-L-arginino)succinate arginine-lyase (fumarate-forming), EC 4.3.2.1
   L-argininium(1+) + fumarate(2-) ⇌ (N(omega)-L-arginino)succinate(1-)  (intracellular)
   Genes: D11S_2119 or MetaCyc_GJBF_2116_MONOMER

4. L-Citrulline:L-aspartate ligase (AMP-forming), EC 6.3.4.5
   H(+) + diphosphate(3-) + AMP + (N(omega)-L-arginino)succinate(1-) ⇌ L-citrulline zwitterion + ATP + L-aspartate(1-)  (intracellular)
   Genes: D11S_1140 or MetaCyc_GJBF_1139_MONOMER

5. L-aspartate:ammonia ligase (AMP-forming), EC 6.3.1.1, 6.3.5.4
   H(+) + diphosphate(3-) + AMP + L-asparagine zwitterion ⇌ NH4(+) + ATP + L-aspartate(1-)  (intracellular)
   Genes: D11S_0087 or D11S_2026 or MetaCyc_GJBF_88_MONOMER

6. L-Asparagine amidohydrolase, EC 3.5.1.1, 3.5.1.38, 3.5.5.4
   NH4(+) + L-aspartate(1-) ⇌ L-asparagine zwitterion + H2O  (intracellular)
   Genes: D11S_2026 or D11S_0087 or MetaCyc_GJBF_2023_MONOMER

7. L-aspartate:L-glutamine amido-ligase (AMP-forming), EC 6.3.5.4
   H2O + ATP + L-glutamine zwitterion + L-aspartate(1-) ⇌ H(+) + diphosphate(3-) + AMP + L-asparagine zwitterion + L-glutamate  (intracellular)
   Genes: D11S_0087 or D11S_2026 or MetaCyc_GJBF_88_MONOMER

8. L-Aspartate:2-oxoglutarate aminotransferase, EC 2.6.1.1
   oxaloacetate + L-glutamate ⇌ 2-oxoglutarate + L-aspartate(1-)  (intracellular)
   Genes: D11S_1340 or MetaCyc_GJBF_2014_MONOMER

9. L-Alanine:2-oxoglutarate aminotransferase, EC 2.6.1.2
   pyruvate + L-glutamate ⇌ 2-oxoglutarate + L-alanine zwitterion  (intracellular)
   Genes: D11S_2017

10. L-Glutamate:NADP+ oxidoreductase (deaminating), EC 1.4.1.13, 1.4.1.2, 1.4.1.3, 1.4.1.4
   H2O + NADP(+) + L-glutamate ⇌ H(+) + NH4(+) + 2-oxoglutarate + NADPH  (intracellular)
   Genes: D11S_2120 or D11S_1340 or MetaCyc_GJBF_2117_MONOMER

11. L-glutamate:NAD+ oxidoreductase (deaminating), EC 1.4.1.2, 1.4.1.3, 1.4.1.4
   H2O + NAD(+) + L-glutamate ⇌ H(+) + NADH(2-) + NH4(+) + 2-oxoglutarate  (intracellular)
   Genes: D11S_2120 or D11S_1340

12. L-glutamate:NAD+ oxidoreductase (transaminating), EC 1.4.1.14
   H(+) + NADH(2-) + 2-oxoglutarate + L-glutamine zwitterion ⇌ NAD(+) + 2 L-glutamate  (intracellular)
   Genes: D11S_1340 or D11S_2120

13. L-Glutamate:ammonia ligase (ADP-forming), EC 6.3.1.2
   H(+) + L-glutamine zwitterion + ADP + phosphate ⇌ NH4(+) + ATP + L-glutamate  (intracellular)
   Genes: D11S_1485 or MetaCyc_GJBF_1483_MONOMER

14. L-glutamine:D-fructose-6-phosphate isomerase (deaminating), EC 2.6.1.16
   L-glutamine zwitterion + beta-D-fructofuranose 6-phosphate(2-) ⇌ 2-ammonio-2-deoxy-D-glucopyranose 6-phosphate(1-) + L-glutamate  (intracellular)
   Genes: D11S_0681 or D11S_0900 or D11S_1579 or MetaCyc_GJBF_681_MONOMER or MetaCyc_GJBF_684_MONOMER

15. L-Glutamine amidohydrolase, EC 1.4.1.13, 1.4.7.1, 3.5.1.2, 3.5.1.38, 4.3.3.6, 6.3.5.4, 6.3.5.5
   H2O + L-glutamine zwitterion ⇌ NH4(+) + L-glutamate  (intracellular)
   Genes: D11S_1485 or MetaCyc_GJBF_88_MONOMER

16. L-Glutamate:NADP+ oxidoreductase (transaminating), EC 1.4.1.13
   H(+) + 2-oxoglutarate + L-glutamine zwitterion + NADPH ⇌ NADP(+) + 2 L-glutamate  (intracellular)
   Genes: D11S_1340 or D11S_2120

17. hydrogen-carbonate:L-glutamine amido-ligase (ADP-forming, carbamate-phosphorylating), EC 6.3.5.5
   H2O + 2 ATP + L-glutamine zwitterion + bicarbonate ⇌ 2 H(+) + carbamoyl phosphate(2-) + 2 ADP + L-glutamate + phosphate  (intracellular)
   Genes: MetaCyc_GJBF_85_MONOMER

18. Carbon-dioxide:ammonia ligase (ADP-forming,carbamate-phosphorylating), EC 6.3.4.16
   3 H(+) + carbamoyl phosphate(2-) + 2 ADP + phosphate ⇌ CO(2) + NH4(+) + H2O + 2 ATP  (intracellular)
   Genes: D11S_0083

19. L-Aspartate ammonia-lyase, EC 3.5.1.38, 4.3.1.1
   NH4(+) + fumarate(2-) ⇌ L-aspartate(1-)  (intracellular)
   Genes: D11S_0597 or MetaCyc_GJBF_597_MONOMER

20. L-alanine:oxaloacetate aminotransferase, EC 2.6.1.12
   pyruvate + L-aspartate(1-) ⇌ L-alanine zwitterion + oxaloacetate  (intracellular)
   Genes: D11S_2017

21. L-Alanine:glyoxylate aminotransferase, EC 2.6.1.44
   pyruvate + glycine ⇌ L-alanine zwitterion + glyoxylate  (intracellular)
   Genes: D11S_2017

22. L-Alanine:NAD+ oxidoreductase (deaminating), EC 1.4.1.1
   H2O + L-alanine zwitterion + NAD(+) ⇌ H(+) + NADH(2-) + NH4(+) + pyruvate  (intracellular)
   Genes: D11S_2017

23. carbamoyl-phosphate:L-aspartate carbamoyltransferase, EC 2.1.3.2
   H(+) + N-carbamoyl-L-aspartate(2-) + phosphate ⇌ carbamoyl phosphate(2-) + L-aspartate(1-)  (intracellular)
   Genes: MetaCyc_GJBF_85_MONOMER

24. aspartate racemase, EC 5.1.1.13
   D-aspartate(1-) ⇌ L-aspartate(1-)  (intracellular)
   Genes: MetaCyc_GJBF_519_MONOMER

25. 5-phosphoribosylamine:diphosphate phospho-alpha-D-ribosyltransferase (glutamate-amidating), EC 2.4.2.14
   H2O + L-glutamine zwitterion + 5-phosphoribosyl diphosphate ⇌ diphosphate(3-) + 5-phosphonato-D-ribosylaminium(1-) + L-glutamate  (intracellular)

Subsystem: Alanine, aspartate and glutamate metabolism